One subsystem of SRR9205625.asm1 (Gibbons-Lab/2021_microbiome_course_data), a genome-scale metabolic model of an organism or community that the file does not name: 5 reactions and 7 genes.
The model file names no subsystems; reactions are grouped by the subsystem or pathway that their identifiers have in BiGG, VMH, KEGG or MetaCyc, so a group may be only a fragment of its pathway.

reaction | equation | compartment | EC | gene rule | PMID
Hydroxyacylglutathione hydrolase | H2O + (R)-S-Lactoylglutathione => Reduced glutathione + H+ + D-Lactate | cytosol | 3.1.2.6 | k141_29_26 | -
Methylglyoxal synthase | Dihydroxyacetone phosphate => Methylglyoxal + Phosphate | cytosol | 4.2.3.3 | k141_62_214 (can also be spontaneous) | -
Aldose reductase (methylglyoxal) | H+ + Methylglyoxal + NADPH => Acetol cytosol + NADP+ | cytosol | 1.1.1.- | k141_29_25 or k141_34_95 or k141_42_117 or k141_62_114 | -
D-Lactaldehyde:NAD+ 1-oxidoreductase | H+ + Methylglyoxal + NADH => D-Lactaldehyde + NAD+ | cytosol | 1.1.1.78, 1.1.1.79 | k141_34_95 or k141_62_114 | -
Lacaldehyde reductase (R-propane-1,2-diol forming) | H+ + D-Lactaldehyde + NADH <=> (R)-Propane-1,2-diol + NAD+ | cytosol | 1.1.1.77 | k141_34_95 or k141_48_27 or k141_62_114 | -

Subsystem: Methylglyoxal Metabolism